Path2Models BMID000000140772: Methane metabolism
Organism: Salmonella newport (strain SL254)
31 reactions and 71 genes.
The model assigns no subsystems; reactions are grouped by the KEGG pathway of their KEGG reaction, so a group may be only a fragment of its pathway. Arrows are two-way because the pipeline did not curate directions.

1. D-fructose-1,6-bisphosphate D-glyceraldehyde-3-phosphate-lyase (glycerone-phosphate-forming), EC 4.1.2.13
   D-fructofuranose 1,6-bisphosphate(4-) <=> D-glyceraldehyde 3-phosphate + glycerone phosphate  (intracellular)
   Genes: SNSL254_A3308 or MetaCyc_GH9O_692_MONOMER or MetaCyc_GH9O_880_MONOMER or MetaCyc_GH9O_3619_MONOMER or MetaCyc_GH9O_3816_MONOMER or MetaCyc_GH9O_4688_MONOMER or MetaCyc_GH9O_4971_MONOMER or MetaCyc_GH9O_5042_MONOMER

2. ATP:glycerone phosphotransferase, EC 2.7.1.29
   H(+) + ADP + glycerone phosphate <=> ATP + glycerone  (intracellular)

3. ATP:D-fructose-6-phosphate 1-phosphotransferase, EC 2.7.1.11
   H(+) + D-fructofuranose 1,6-bisphosphate(4-) + ADP <=> ATP + beta-D-fructofuranose 6-phosphate(2-)  (intracellular)
   Genes: SNSL254_A1440 or SNSL254_A4391 or SNSL254_A4414 or SNSL254_A4780 or MetaCyc_GH9O_2011_MONOMER or MetaCyc_GH9O_5024_MONOMER

4. D-Fructose-1,6-bisphosphate 1-phosphohydrolase, EC 3.1.3.11
   H2O + D-fructofuranose 1,6-bisphosphate(4-) <=> beta-D-fructofuranose 6-phosphate(2-) + phosphate  (intracellular)
   Genes: SNSL254_A4414 or SNSL254_A4780 or SNSL254_A1440 or SNSL254_A4391 or MetaCyc_GH9O_5050_MONOMER or MetaCyc_GH9O_5545_MONOMER

5. 3-Phosphoserine:2-oxoglutarate aminotransferase, EC 2.6.1.52
   2-oxoglutarate + O-phospho-L-serine <=> 3-phospho-hydroxypyruvate + L-glutamate  (intracellular)
   Genes: SNSL254_A1010 or MetaCyc_GH9O_2536_MONOMER

6. 3-Phospho-D-glycerate:NAD+ 2-oxidoreductase, EC 1.1.1.95
   H(+) + NADH(2-) + 3-phospho-hydroxypyruvate <=> 3-phospho-D-glycerate + NAD(+)  (intracellular)
   Genes: SNSL254_A3300 or MetaCyc_GH9O_3806_MONOMER

7. 2-Phospho-D-glycerate 2,3-phosphomutase, EC 5.4.2.1, 5.4.2.4
   3-phospho-D-glycerate <=> 2-phospho-D-glycerate  (intracellular)
   Genes: SNSL254_A0836 or SNSL254_A3984 or SNSL254_A4943 or MetaCyc_GH9O_2747_MONOMER or MetaCyc_GH9O_4590_MONOMER or MetaCyc_GH9O_5752_MONOMER

8. 2-phospho-D-glycerate hydro-lyase (phosphoenolpyruvate-forming), EC 4.2.1.11
   H2O + phosphoenolpyruvate <=> 2-phospho-D-glycerate  (intracellular)
   Genes: SNSL254_A3168 or MetaCyc_GH9O_3656_MONOMER

9. ATP:(R)-glycerate 2-phosphotransferase, EC 2.7.1.165, 2.7.1.31
   H(+) + 2-phospho-D-glycerate + ADP <=> D-glycerate + ATP  (intracellular)
   Genes: MetaCyc_GH9O_4043_MONOMER

10. D-Glycerate:NAD+ 2-oxidoreductase, EC 1.1.1.26, 1.1.1.29, 1.1.1.79, 1.1.1.81
   H(+) + NADH(2-) + 3-hydroxypyruvate <=> D-glycerate + NAD(+)  (intracellular)
   Genes: SNSL254_A1230

11. (S)-malate:NAD+ oxidoreductase, EC 1.1.1.299, 1.1.1.37, 1.1.1.38
   H(+) + NADH(2-) + oxaloacetate <=> NAD(+) + (S)-malate  (intracellular)
   Genes: SNSL254_A3622

12. (S)-Malate:CoA ligase (ADP-forming), EC 6.2.1.9
   CoA + ATP + (S)-malate <=> (S)-malyl-CoA + ADP + phosphate  (intracellular)
   Genes: MetaCyc_GH9O_2790_MONOMER

13. (3S)-3-carboxy-3-hydroxypropanoyl-CoA glyoxylate-lyase (acetyl-CoA-forming), EC 4.1.3.24
   acetyl-CoA(4-) + glyoxylate <=> (S)-malyl-CoA  (intracellular)

14. Formate:NAD+ oxidoreductase, EC 1.2.1.2
   formate + NAD(+) <=> NADH(2-) + CO(2)  (intracellular)
   Genes: SNSL254_A1682 or SNSL254_A1683 or SNSL254_A4315 or SNSL254_A4316 or MetaCyc_GH9O_3533_MONOMER

15. phosphate:oxaloacetate carboxy-lyase (adding phosphate;phosphoenolpyruvate-forming), EC 4.1.1.31
   H(+) + oxaloacetate + phosphate <=> CO(2) + H2O + phosphoenolpyruvate  (intracellular)
   Genes: SNSL254_A4450 or SNSL254_A3773

16. pyruvate:ferredoxin 2-oxidoreductase (CoA-acetylating), EC 1.2.7.-, 1.2.7.1
   H(+) + CO(2) + reduced ferredoxin + acetyl-CoA(4-) <=> CoA + oxidized ferredoxin + pyruvate  (intracellular)
   Genes: SNSL254_A0165 or SNSL254_A0166 or SNSL254_A0167 or SNSL254_A0911 or SNSL254_A1006 or SNSL254_A3503 or SNSL254_A4445 or SNSL254_A1768

17. ATP:pyruvate,water phosphotransferase, EC 2.7.9.2
   H2O + pyruvate + ATP <=> 2 H(+) + AMP + phosphoenolpyruvate + phosphate  (intracellular)
   Genes: SNSL254_A1461 or SNSL254_A1491 or SNSL254_A2047 or MetaCyc_GH9O_1982_MONOMER

18. formate:NADP+ oxidoreductase, EC 1.2.1.2, 1.2.1.43
   formate + NADP(+) <=> CO(2) + NADPH  (intracellular)
   Genes: SNSL254_A1682 or SNSL254_A1683 or SNSL254_A4315 or SNSL254_A4316

19. S-(hydroxymethyl)glutathione dehydrogenase, EC 1.-.-.-, 1.1.1.284
   H(+) + NADH(2-) + S-formylglutathionate(1-) <=> S-(hydroxymethyl)glutathione(1-) + NAD(+)  (intracellular)
   Genes: SNSL254_A1741

20. S-(hydroxymethyl)glutathione synthase, EC 4.4.1.22
   formaldehyde + glutathione <=> S-(hydroxymethyl)glutathione(1-)  (intracellular)

21. methanol:NAD+ oxidoreductase, EC 1.1.1.244
   H(+) + NADH(2-) + formaldehyde <=> methanol + NAD(+)  (intracellular)
   Genes: SNSL254_A1432 or SNSL254_A4438

22. Methanol:oxygen oxidereductase, EC 1.1.3.13
   hydrogen peroxide + formaldehyde <=> methanol + dioxygen  (intracellular)
   Genes: SNSL254_A1432 or SNSL254_A4438

23. methanol:ferricytochrome-c oxidoreductase, EC 1.1.2.7
   2 H(+) + 2 ferrocytochrome c + formaldehyde <=> methanol + 2 ferricytochrome c  (intracellular)
   Genes: SNSL254_A1432 or SNSL254_A4438

24. O-phospho-L-serine phosphohydrolase, EC 3.1.3.2, 3.1.3.26, 3.1.3.3, 3.1.3.8
   H2O + O-phospho-L-serine <=> L-serine + phosphate  (intracellular)
   Genes: SNSL254_A4936 or MetaCyc_GH9O_5745_MONOMER

25. 5,10-Methylenetetrahydrofolate:glycine hydroxymethyltransferase, EC 2.1.2.1
   (6R)-5,10-methylenetetrahydrofolate + H2O + glycine <=> L-serine + (6S)-5,6,7,8-tetrahydrofolate  (intracellular)
   Genes: SNSL254_A2755 or SNSL254_A3290 or MetaCyc_GH9O_373_MONOMER or MetaCyc_GH9O_2587_MONOMER

26. 5,10-methylenetetrahydromethanopterin:glycine hydroxymethyltransferase, EC 2.1.2.-, 2.1.2.1
   H2O + glycine + 5,10-methylenetetrahydromethanopterin(3-) <=> L-serine + 5,6,7,8-tetrahydromethanopterin(3-)  (intracellular)
   Genes: SNSL254_A2755

27. L-Serine:glyoxylate aminotransferase, EC 2.6.1.45
   L-serine + glyoxylate <=> glycine + 3-hydroxypyruvate  (intracellular)
   Genes: SNSL254_A2755

28. acetyl-CoA:phosphate acetyltransferase, EC 2.3.1.8
   CoA + acetyl phosphate(2-) <=> acetyl-CoA(4-) + phosphate  (intracellular)
   Genes: SNSL254_A2524 or SNSL254_A2659 or MetaCyc_GH9O_484_MONOMER or MetaCyc_GH9O_634_MONOMER

29. Acetate:CoA ligase (AMP-forming), EC 6.2.1.1
   diphosphate(3-) + AMP + acetyl-CoA(4-) <=> CoA + acetate + ATP  (intracellular)
   Genes: SNSL254_A4621 or MetaCyc_GH9O_5259_MONOMER

30. ATP:acetate phosphotransferase, EC 2.7.2.1, 2.7.2.15
   acetyl phosphate(2-) + ADP <=> acetate + ATP  (intracellular)
   Genes: SNSL254_A2234 or SNSL254_A2523 or MetaCyc_GH9O_635_MONOMER or MetaCyc_GH9O_4035_MONOMER

31. S-Formylglutathione hydrolase, EC 3.1.2.12
   H2O + S-formylglutathionate(1-) <=> H(+) + formate + glutathione  (intracellular)
   Genes: SNSL254_A2385

Genes: SNSL254_A3308, MetaCyc_GH9O_692_MONOMER, MetaCyc_GH9O_880_MONOMER, MetaCyc_GH9O_3619_MONOMER, MetaCyc_GH9O_3816_MONOMER, MetaCyc_GH9O_4688_MONOMER, MetaCyc_GH9O_4971_MONOMER, MetaCyc_GH9O_5042_MONOMER, SNSL254_A3168, MetaCyc_GH9O_3656_MONOMER, SNSL254_A0836, SNSL254_A3984, SNSL254_A4943, MetaCyc_GH9O_2747_MONOMER, MetaCyc_GH9O_4590_MONOMER, MetaCyc_GH9O_5752_MONOMER, SNSL254_A1440, SNSL254_A4391, SNSL254_A4414, SNSL254_A4780, MetaCyc_GH9O_2011_MONOMER, MetaCyc_GH9O_5024_MONOMER, MetaCyc_GH9O_5050_MONOMER, MetaCyc_GH9O_5545_MONOMER, SNSL254_A4621, MetaCyc_GH9O_5259_MONOMER, SNSL254_A3622, SNSL254_A3300, MetaCyc_GH9O_3806_MONOMER, SNSL254_A1010, MetaCyc_GH9O_2536_MONOMER, SNSL254_A4936, MetaCyc_GH9O_5745_MONOMER, SNSL254_A2755, SNSL254_A3290, MetaCyc_GH9O_373_MONOMER, MetaCyc_GH9O_2587_MONOMER, SNSL254_A1230, SNSL254_A2524, SNSL254_A2659, MetaCyc_GH9O_484_MONOMER, MetaCyc_GH9O_634_MONOMER, SNSL254_A2234, SNSL254_A2523, MetaCyc_GH9O_635_MONOMER, MetaCyc_GH9O_4035_MONOMER, SNSL254_A4450, SNSL254_A3773, SNSL254_A1461, SNSL254_A1491, SNSL254_A2047, MetaCyc_GH9O_1982_MONOMER, SNSL254_A1682, SNSL254_A1683, SNSL254_A4315, SNSL254_A4316, MetaCyc_GH9O_3533_MONOMER, SNSL254_A2385, SNSL254_A1741, SNSL254_A1432, SNSL254_A4438, SNSL254_A0165, SNSL254_A0166, SNSL254_A0167, SNSL254_A0911, SNSL254_A1006, SNSL254_A3503, SNSL254_A4445, SNSL254_A1768, MetaCyc_GH9O_2790_MONOMER, MetaCyc_GH9O_4043_MONOMER